Pseudomonas_fluorescens_Pf-5_SEED_model (yw595/SEED): Streptomycin biosynthesis
Organism: Pseudomonas fluorescens
7 reactions and 9 genes.
The model file names no subsystems; reactions are grouped by the subsystem or pathway that their identifiers have in BiGG, VMH, KEGG or MetaCyc, so a group may be only a fragment of its pathway.

- Glucose-1-phosphate + TTP <-> PPi + dTDPglucose in the cytosol. dTTP:alpha-D-glucose-1-phosphate thymidylyltransferase (EC 2.7.7.33), encoded by peg.312.
- dTDPglucose -> H2O + dTDP-4-oxo-6-deoxy-D-glucose in the cytosol. dTDPglucose 4,6-hydro-lyase (EC 4.2.1.46), encoded by peg.313.
- dTDP-4-oxo-6-deoxy-D-glucose <-> dTDP-4-oxo-L-rhamnose in the cytosol. dTDP-4-dehydro-6-deoxy-D-glucose 3,5-epimerase (EC 5.1.3.13), encoded by peg.311.
- NADP + dTDP-rhamnose <-> NADPH + H+ + dTDP-4-oxo-L-rhamnose in the cytosol. dTDP-6-deoxy-L-mannose:NADP+ 4-oxidoreductase (EC 1.1.1.133), encoded by (peg.310) or (peg.5649).
- H2O + Inositol 3-phosphate -> Phosphate + H+ + L-Inositol in the cytosol. 1D-myo-Inositol 3-phosphate phosphahydrolase (EC 3.1.3.25), encoded by peg.5091.
- NAD + L-Inositol <-> NADH + H+ + 2-Inosose in the cytosol. myo-Inositol:NAD+ 2-oxidoreductase (EC 1.1.1.18), encoded by (peg.2637) or (peg.2674).
- ATP + D-Glucose <-> ADP + D-glucose-6-phosphate in the cytosol. ATP:D-glucose 6-phosphotransferase (EC 2.7.1.2), encoded by peg.4726.